One subsystem of 1196172.3 (emmamglass/PATHGENN), a genome-scale metabolic model of Listeria monocytogenes serotype 4b str. 02-1289: 5 reactions and 6 genes.
The model file names no subsystems; reactions are grouped by the subsystem or pathway that their identifiers have in BiGG, VMH, KEGG or MetaCyc, so a group may be only a fragment of its pathway.
The model names genes by KEGG entries, such as lmf:LMOf2365_2405. These are probably homologs, not this organism's own genes.

- L-Aspartate + H+ => beta-Alanine + CO2 in the cytosol. L-Aspartate 1-Carboxy-Lyase (Beta-Alanine-Forming) (EC 4.1.1.11, 4.1.1.15), encoded by lmf:LMOf2365_2405 or lmf:LMOf2365_2334 or lmf:LMOf2365_1929.
- Pantoate + ATP + beta-Alanine => PPi + AMP + 2 H+ + PAN in the cytosol. Pantoate:Beta-Alanine Ligase (Amp-Forming) (EC 6.3.2.1), encoded by lmf:LMOf2365_1930.
- NAD + CoA + 3-Oxopropanoate <=> NADH + CO2 + Acetyl-CoA in the cytosol. 3-Oxopropanoate:NAD+ oxidoreductase (decarboxylating, (EC 1.2.1.18, 1.2.1.27), encoded by lmf:LMOf2365_0395.
- NADP + CoA + 3-Oxopropanoate <=> NADPH + CO2 + Acetyl-CoA in the cytosol. 3-Oxopropanoate:NADP+ oxidoreductase (decarboxylating, (EC 1.2.1.18), encoded by lmf:LMOf2365_0395.
- 3-Hydroxypropanoyl-CoA <=> H2O + Acrylyl-CoA in the cytosol. 3-Hydroxypropionyl-CoA hydro-lyase (EC 4.2.1.116, 4.2.1.17), encoded by dex:HWD60_13890.

Genes: lmf:LMOf2365_2405, lmf:LMOf2365_2334, lmf:LMOf2365_1929, lmf:LMOf2365_1930, lmf:LMOf2365_0395, dex:HWD60_13890

Subsystem: beta-Alanine metabolism